Path2Models BMID000000141390: Ascorbate and aldarate metabolism
Organism: Shigella boydii serotype 4 (strain Sb227)
15 reactions and 21 genes.
The model assigns no subsystems; reactions are grouped by the KEGG pathway of their KEGG reaction, so a group may be only a fragment of its pathway. Arrows are two-way because the pipeline did not curate directions.

1. L-ribulose-5-phosphate 4-epimerase (MNXR4588_i), EC 5.1.3.4
   D-xylulose 5-phosphate(2-) <-> L-ribulose 5-phosphate(2-)  (intracellular)
   Genes: SBO_0048 or MetaCyc_GJFL_48_MONOMER

2. L-ribulose-5-phosphate 3-epimerase (MNXR5347_i), EC 5.-.-.-, 5.1.3.1, 5.1.3.22
   L-xylulose 5-phosphate(2-) <-> L-ribulose 5-phosphate(2-)  (intracellular)
   Genes: SBO_4258 or MetaCyc_GJFL_4255_MONOMER

3. 3-Dehydro-L-gulonate:NADP+ 2-oxidoreductase (MNXR5409_i), EC 1.1.1.130
   H(+) + NADPH + 2,3-diketogulonate <-> NADP(+) + 3-dehydro-L-gulonate  (intracellular)
   Genes: SBO_3583 or MetaCyc_GJFL_3580_MONOMER

4. 3-Dehydro-L-gulonate:NAD+ 2-oxidoreductase (MNXR1722_i), EC 1.1.1.130
   H(+) + NADH(2-) + 2,3-diketogulonate <-> 3-dehydro-L-gulonate + NAD(+)  (intracellular)
   Genes: SBO_3583 or MetaCyc_GJFL_3580_MONOMER

5. ATP:3-dehydro-L-gulonate 6-phosphotransferase (MNXR165_i), EC 2.7.1.53
   H(+) + 3-dehydro-L-gulonate 6-phosphate + ADP <-> ATP + 3-dehydro-L-gulonate  (intracellular)

6. UDP-glucose:NAD+ 6-oxidoreductase (MNXR24865_i), EC 1.1.1.22
   H2O + UDP-D-glucose(2-) + 2 NAD(+) <-> 3 H(+) + 2 NADH(2-) + UDP-alpha-D-glucuronate(3-)  (intracellular)
   Genes: SBO_0857 or MetaCyc_GJFL_854_MONOMER

7. R07671 (MNXR60472_i), EC 2.7.1.69
   ascorbate + Protein N(pi)-phospho-L-histidine <-> Protein histidine + L-ascorbate-6-phosphate  (intracellular)
   Genes: SBO_0118 or SBO_4260 or SBO_4261 or SBO_4262

8. R07677 (MNXR30752_i), EC 3.1.1.-
   H2O + L-ascorbate-6-phosphate <-> H(+) + 3-dehydro-L-gulonate 6-phosphate  (intracellular)
   Genes: SBO_4263 or MetaCyc_GJFL_4260_MONOMER

9. 3-dehydro-L-gulonate-6-phosphate carboxy-lyase (MNXR3177_i), EC 4.1.1.85
   H(+) + 3-dehydro-L-gulonate 6-phosphate <-> L-xylulose 5-phosphate(2-) + CO(2)  (intracellular)
   Genes: SBO_4259 or MetaCyc_GJFL_4256_MONOMER

10. R03277 (MNXR6097_i), EC 4.1.2.20
   pyruvate + 2-hydroxy-3-oxopropanoate <-> 2-dehydro-3-deoxy-D-glucarate(2-)  (intracellular)
   Genes: SBO_2991

11. D-glucarate hydro-lyase (MNXR17798_i), EC 4.2.1.40
   H2O + 2-dehydro-3-deoxy-D-glucarate(2-) <-> D-glucarate  (intracellular)
   Genes: SBO_2668

12. D-Glucarate hydro-lyase (MNXR2675_i), EC 4.2.1.40
   H2O + 5-dehydro-4-deoxy-D-glucarate(2-) <-> D-glucarate  (intracellular)
   Genes: SBO_2668 or MetaCyc_GJFL_2665_MONOMER or MetaCyc_GJFL_2666_MONOMER

13. 5-Dehydro-4-deoxy-D-glucarate tartronate-semialdehyde-lyase (MNXR2674_i), EC 4.1.2.20
   pyruvate + 2-hydroxy-3-oxopropanoate <-> 5-dehydro-4-deoxy-D-glucarate(2-)  (intracellular)
   Genes: SBO_2991 or MetaCyc_GJFL_2988_MONOMER

14. galactarate hydro-lyase (5-dehydro-4-deoxy-D-glucarate-forming) (MNXR2498_i), EC 4.2.1.42
   H2O + 5-dehydro-4-deoxy-D-glucarate(2-) <-> D-galactarate  (intracellular)

15. R07674 (MNXR26627_i), EC 3.1.3.-
   H2O + L-galactose 1-phosphate(2-) <-> L-galactopyranose + phosphate  (intracellular)

Genes: SBO_0048, MetaCyc_GJFL_48_MONOMER, SBO_0857, MetaCyc_GJFL_854_MONOMER, SBO_3583, MetaCyc_GJFL_3580_MONOMER, SBO_0118, SBO_4260, SBO_4261, SBO_4262, SBO_4263, MetaCyc_GJFL_4260_MONOMER, SBO_4259, MetaCyc_GJFL_4256_MONOMER, SBO_4258, MetaCyc_GJFL_4255_MONOMER, SBO_2991, SBO_2668, MetaCyc_GJFL_2665_MONOMER, MetaCyc_GJFL_2666_MONOMER, MetaCyc_GJFL_2988_MONOMER